Reactions with no subsystem in Streptococcus oralis Uo5
Subsystem of AGORA2 Streptococcus oralis Uo5, a genome-scale metabolic model of Streptococcus oralis Uo5, version 2.01. It holds 4 reactions and 10 genes.

1. ATP synthase (four protons for one ATP), EC 3.6.3.14
   ADP [cytosol] + 4 H+ [extracellular space] + phosphate [cytosol] => ATP [cytosol] + H2O [cytosol] + 3 H+ [cytosol]
   Genes: 927666.3.peg.1020 and 927666.3.peg.1021 and 927666.3.peg.1022 and 927666.3.peg.1023 and 927666.3.peg.1024 and 927666.3.peg.1025 and 927666.3.peg.1026 and 927666.3.peg.1027

2. Fe2 NAD oxidoreductase
   2 Fe2+ + H+ + NAD+ <=> 2 Fe3+ + NADH  (cytosol)
   Genes: g.3717.peg.97

3. biomass140
   0.0079397 10-Formyltetrahydrofolate + 0.0079397 2-Demethylmenaquinone 8 + 0.0079397 5-Methyltetrahydrofolate + 0.0079397 acyl carrier protein + 0.0018061 Peptidoglycan polymer (n subunits) + 0.0079397 Adenosylcobalamin + 0.0018061 Anteisoheptadecanoyllipoteichoic acid (n=24), linked, unsubstituted + 0.0018061 Anteisoheptadecanoyllipoteichoic acid (n=24), linked, N-acetyl-D-glucosamine + 0.0018061 Anteisoheptadecanoyllipoteichoic acid (n=24), linked, D-alanine substituted + 0.0018061 Anteisoheptadecanoyllipoteichoic acid (n=24), linked, glucose substituted + 0.26756 L-alanine + 0.0079397 S-Adenosyl-L-methionine + 0.1934 L-arginine + 0.14833 L-asparagine + 0.14833 L-aspartate + 41.2914 ATP + 0.0079397 calcium(2+) + 0.0079397 Chloride + 0.0085871 cardiolipin (tetraoctadecanoyl, n-C18:0) + 0.0085871 cardiolipin (14-methyl-hexadecanoyl, anteiso-C17) + 0.0085871 cardiolipin (15-methyl-hexadecanoyl, iso-C17) + 0.0079397 CoA + 0.0079397 Co2+ + 0.026124 CTP + 0.0079397 Cu2+ + 0.056954 L-cysteine + 0.01582 dATP + 0.011056 dCTP + 0.011056 dGTP + DNA replication + 0.01582 dTTP + 0.0079397 FAD + 0.0079397 Fe2+ + 0.0079397 Fe3+ + 0.26101 L-glutamine + 0.26101 L-glutamate + 0.40933 Glycine + 0.0018061 glycerol teichoic acid (n=45), linked, unsubstituted + 0.0018061 glycerol teichoic acid (n=45), linked, D-ala substituted + 0.0018061 glycerol teichoic acid (n=45), linked, glucose substituted + 0.0079397 Reduced glutathione + 0.042403 GTP + 41.257 H+ + 0.081948 L-histidine + 0.0018061 Isoheptadecanoyllipoteichoic acid (n=24), linked, unsubstituted + 0.0018061 Isoheptadecanoyllipoteichoic acid (n=24), linked, N-acetyl-D-glucosamine + 0.0018061 Isoheptadecanoyllipoteichoic acid (n=24), linked, D-alanine substituted + 0.0018061 Isoheptadecanoyllipoteichoic acid (n=24), linked, glucose substituted + 0.27043 L-isoleucine + 0.0079397 potassium + 0.34746 L-leucine + 0.3237 L-lysine + 0.1135 L-methionine + 0.0079397 magnesium + 0.0079397 Mn2+ + 0.0079397 Menaquinone 8 + 0.0079397 NAD+ + 0.0079397 NADP+ + 0.0085871 phosphatidylethanolamine (dioctadecanoyl, n-C18:0) + 0.0085871 Phosphatidylethanolamine (14-methyl-hexadecanoyl, anteiso-C17) + 0.0085871 Phosphatidylethanolamine (15-methyl-hexadecanoyl, iso-C17) + 0.0085871 Phosphatidylglycerol (dioctadecanoyl, n-C18:0) + 0.0085871 Phosphatidylglycerol (14-methyl-hexadecanoyl, anteiso-C17) + 0.0085871 Phosphatidylglycerol (15-methyl-hexadecanoyl, iso-C17) + 0.17619 L-phenylalanine + 0.0079397 Protoheme + 0.16103 L-proline + Protein biosynthesis + 0.0079397 Putrescine + 0.0079397 Pyridoxal 5-phosphate + 0.0079397 Ubiquinone-8 + 0.0079397 Riboflavin + RNA transcription + 0.21675 L-serine + 0.0079397 Siroheme + 0.0079397 sulfate + 0.0079397 Spermidine + 0.0018061 Stearoyllipoteichoic acid (n=24), linked, unsubstituted + 0.0018061 Stearoyllipoteichoic acid (n=24), linked, N-acetyl-D-glucosamine + 0.0018061 Stearoyllipoteichoic acid (n=24), linked, D-alanine substituted + 0.0018061 Stearoyllipoteichoic acid (n=24), linked, glucose substituted + 0.0018061 minor teichoic acid (acetylgalactosamine glucose phosphate, n=30) + 0.0079397 5,6,7,8-Tetrahydrofolate + 0.0079397 Thiamine diphosphate + 0.18684 L-threonine + 0.054496 L-tryptophan + 0.11104 L-tyrosine + 0.0018061 Undecaprenyl diphosphate + 0.028225 UTP + 0.30772 L-valine + 0.0079397 Zinc => 0.0072242 Peptidoglycan polymer (n-1 subunits) + 41.257 ADP + 0.0079397 apoprotein + Produced biomass + 0.0079397 Cobinamide + 0.0079397 5,6-Dimethylbenzimidazole + 45.354 H2O + 41.2491 phosphate + 0.1849 Diphosphate  (cytosol)

4. flavin reductase (NAD), EC 1.5.1.36, 1.5.1.41
   H+ + NADH + Riboflavin => NAD+ + Reduced riboflavin  (cytosol)
   Genes: g.3717.peg.991

Genes: 927666.3.peg.1020, 927666.3.peg.1021, 927666.3.peg.1022, 927666.3.peg.1023, 927666.3.peg.1024, 927666.3.peg.1025, 927666.3.peg.1026, 927666.3.peg.1027, g.3717.peg.97, g.3717.peg.991